38289.55 (emmamglass/PATHGENN): Glutathione metabolism
Organism: Corynebacterium jeikeium
5 reactions and 8 genes.
The model file names no subsystems; reactions are grouped by the subsystem or pathway that their identifiers have in BiGG, VMH, KEGG or MetaCyc, so a group may be only a fragment of its pathway.
Identifiers like coa:DR71_1530 are KEGG genes, often of other species, which seem to stand in for this genome's matching genes.

- NADP + Isocitrate -> NADPH + CO2 + 2-Oxoglutarate in the cytosol. Isocitrate Dehydrogenase (Nadp+) (EC 1.1.1.42), encoded by coa:DR71_1530 or btr:BT_2082.
- H2O2 + 2 GSH -> 2 H2O + Oxidized glutathione in the cytosol. GLUTATHIONE PEROXIDASE 6 (EC 1.11.1.9), encoded by coa:DR71_709.
- R-S-Cysteinylglycine + H2O <-> R-S-Alanine + Glycine in the cytosol. Cytosol Aminopeptidase (EC 3.4.11.1, 3.4.11.2, 3.4.11.23), encoded by coa:DR71_335 or coa:DR71_1698 or caci:CLOAM1498.
- Cys-Gly + H2O <-> Glycine + L-Cysteine in the cytosol. L-cysteinylglycine dipeptidase (EC 3.4.11.1, 3.4.11.2, 3.4.11.23), encoded by coa:DR71_335 or coa:DR71_1698 or caci:CLOAM1498.
- L-Cysteine + ATP + L-Glutamate -> gamma-Glutamylcysteine + ADP + Phosphate + H+ in the cytosol. Gamma-Glutamylcysteine Synthetase (EC 6.3.2.2), encoded by coa:DR71_829 or req:REQ_04660.

Genes: coa:DR71_1530, btr:BT_2082, coa:DR71_829, req:REQ_04660, coa:DR71_709, coa:DR71_335, coa:DR71_1698, caci:CLOAM1498